Pathway: Sulfur cycle - Spirosoma montaniterrae
KEGG pathway smon01320
Organism: Spirosoma montaniterrae (Prokaryotes > Bacteria > Bacteroidota > Spirosoma)
Projected from a reference pathway through KEGG orthologs, so not all of it need apply to this organism.
Class: Pathway map

Assimilatory sulfate reduction, sulfate => H2S (module M00176, partly present)
1. Sulfate => Adenylyl sulfate. ATP + Sulfate <=> Diphosphate + Adenylyl sulfate (R00529, EC 2.7.7.4). Catalysed by sulfate adenylyltransferase subunit 1: AWR27_05195; sulfate adenylyltransferase subunit 2: AWR27_05200.
2. Adenylyl sulfate => 3'-Phosphoadenylyl sulfate. Reaction R00509. No gene is listed for this step.
3. 3'-Phosphoadenylyl sulfate => Sulfite. Thioredoxin + 3'-Phosphoadenylyl sulfate <=> Thioredoxin disulfide + Sulfite + Adenosine 3',5'-bisphosphate (R02021, EC 1.8.4.8). Catalysed by phosphoadenosine phosphosulfate reductase: AWR27_05205.
4. Sulfite => Hydrogen sulfide. Hydrogen sulfide + 6 Oxidized ferredoxin + 3 H2O <=> Sulfite + 6 Reduced ferredoxin + 6 H+ (R00859, EC 1.8.7.1). Catalysed by sulfite reductase (ferredoxin): AWR27_07715.

Other genes on the map
- AWR27_01520: DoxX family protein [K16937; EC 1.8.5.2]
